One subsystem of 2702.482 (emmamglass/bacterialvaginosis_interactions), a genome-scale metabolic model of Gardnerella vaginalis: 14 reactions and 9 genes.
The model file names no subsystems; reactions are grouped by the subsystem or pathway that their identifiers have in BiGG, VMH, KEGG or MetaCyc, so a group may be only a fragment of its pathway.
Gene identifiers with a prefix, such as lpil:LIP_0154, appear to be sequence matches in KEGG and can belong to other species.

1. 5-Formyltetrahydrofolate Cyclo-Ligase, EC 6.3.3.2
   5-Formyltetrahydrofolate + ATP -> ADP + Phosphate + 5-10-Methenyltetrahydrofolate  (cytosol)
   Genes: lpil:LIP_0154

2. N2-Formyl-N1-(5-phospho-D-ribosyl)glycinamide formyltransferase, EC 2.1.2.2
   2 H+ + Tetrahydrofolate + N-Formyl-GAR <-> 5-10-Methenyltetrahydrofolate + GAR + H2O  (cytosol)
   Genes: gva:HMPREF0424_1029

3. Methenyltetrahydrofolate Cyclohydrolase, EC 3.5.4.9
   H+ + 10-Formyltetrahydrofolate <-> H2O + 5-10-Methenyltetrahydrofolate  (cytosol)
   Genes: gva:HMPREF0424_0600

4. Methylenetetrahydrofolate Dehydrogenase (Nadp+), EC 1.5.1.5
   NADPH + 5-10-Methenyltetrahydrofolate <-> NADP + 5-10-Methylenetetrahydrofolate  (cytosol)
   Genes: gva:HMPREF0424_0600

5. 5-Methyltetrahydrofolate:Nad+ Oxidoreductase, EC 1.5.1.20
   NADH + H+ + 5-10-Methylenetetrahydrofolate <-> 5-Methyltetrahydrofolate + NAD  (cytosol)
   Genes: gva:HMPREF0424_0933

6. 5,10-methylenetetrahydrofolate reductase (FADH)-(NADP), EC 1.5.1.20
   NADPH + H+ + 5-10-Methylenetetrahydrofolate <-> NADP + 5-Methyltetrahydrofolate  (cytosol)
   Genes: gva:HMPREF0424_0933

7. 10-Formyltetrahydrofolate:L-methionyl-tRNA N-formyltransferase, EC 2.1.2.9
   10-Formyltetrahydrofolate + L-Methionyl-tRNA <-> Tetrahydrofolate + N-Formylmethionyl-tRNA + H+  (cytosol)
   Genes: tmr:Tmar_0918 or thep:DYI95_004580 or gva:HMPREF0424_0899

8. Formate--Tetrahydrofolate Ligase, EC 6.3.4.3
   ATP + Formate + Tetrahydrofolate <-> ADP + Phosphate + 10-Formyltetrahydrofolate  (cytosol)
   Genes: gva:HMPREF0424_1261

9. 5,6,7,8-Tetrahydrofolate:Nadp+ Oxidoreductase, EC 1.5.1.3
   Folate + 2 NADPH + 2 H+ <-> 2 NADP + Tetrahydrofolate  (cytosol)
   Genes: gva:HMPREF0424_0405

10. 5,6,7,8-tetrahydrofolate:NADP+ oxidoreductase, EC 1.5.1.3
   NADP + Tetrahydrofolate <-> NADPH + H+ + Dihydrofolate  (cytosol)
   Genes: gva:HMPREF0424_0405

11. Dihydrofolate:NAD+ oxidoreductase, EC 1.5.1.3
   NAD + Dihydrofolate <-> NADH + H+ + Folate  (cytosol)
   Genes: gva:HMPREF0424_0405

12. 5,6,7,8-Tetrahydrofolate:NAD+ oxidoreductase, EC 1.5.1.3
   2 NAD + Tetrahydrofolate <-> 2 NADH + 2 H+ + Folate  (cytosol)
   Genes: gva:HMPREF0424_0405

13. Dihydrofolate:NADP+ oxidoreductase, EC 1.5.1.3
   NADP + Dihydrofolate <-> NADPH + H+ + Folate  (cytosol)
   Genes: gva:HMPREF0424_0405

14. 5,6,7,8-Tetrahydrofolate:NAD+ oxidoreductase, EC 1.5.1.3
   NADH + H+ + Dihydrofolate <-> NAD + Tetrahydrofolate  (cytosol)
   Genes: gva:HMPREF0424_0405

Subsystem: One carbon pool by folate